S81_minglc_871_04-11-2021 (andreas-wagner-uzh/community-assembly-2022): Steroid hormone biosynthesis
Organism: an organism or community that the file does not name
3 reactions.
The model file names no subsystems; reactions are grouped by the subsystem or pathway that their identifiers have in BiGG, VMH, KEGG or MetaCyc, so a group may be only a fragment of its pathway.

reaction | equation | compartment | EC | gene rule | PMID
R03404: 3beta-Hydroxyandrost-5-en-17-one 3-sulfate sulfohydrolase | H2O + Dehydroepiandrosterone sulfate => Sulfate + DHA | cytosol | - | - | -
R02352: Estradiol-17beta:NAD+ 17-oxidoreductase | NAD + Estradiol <=> NADH + H+ + Estrone | cytosol | - | - | -
R01838: Testosterone:NADP+ 17-oxidoreductase | NADP + Testosterone <=> NADPH + H+ + Androstenedione | cytosol | - | - | -